Inorganic Ion Transport and Metabolism in Butyricicoccus pullicaecorum 1 2
Subsystem of EMBL GEMs Butyricicoccus pullicaecorum 1 2, a genome-scale metabolic model of Butyricicoccus pullicaecorum 1 2. It holds 27 reactions and 16 genes.
The model file names no subsystems; reactions are grouped by the subsystem or pathway that their identifiers have in BiGG, VMH, KEGG or MetaCyc, so a group may be only a fragment of its pathway.

1. Calcium / sodium antiporter (1:1)
   Calcium [cytosol] + Sodium [periplasm] <-> Sodium [cytosol] + Calcium [periplasm]
   Genes: B5F17_RS01600 [WP_016148077_1]

2. Chloride transport out via proton antiport (2:1) (periplasm)
   H+ [cytosol] + 2 Chloride [periplasm] -> 2 Chloride [cytosol] + H+ [periplasm]
   Genes: WP_016147983.1

3. Magnesium (Mg+2) ABC transporter (ubtake, periplasm), EC 3.6.3.2
   ATP [cytosol] + H2O [cytosol] + Magnesium [periplasm] -> ADP [cytosol] + H+ [cytosol] + Magnesium [cytosol] + Phosphate [cytosol]
   Genes: WP_016146783.1 or WP_016147077.1 or WP_016147331.1

4. Ammonia reversible transport (periplasm)
   Ammonium [periplasm] <-> Ammonium [cytosol]
   Genes: none (spontaneous)

5. Nitrite transport in via proton symport, reversible (periplasm)
   H+ [periplasm] + Nitrite [periplasm] <-> H+ [cytosol] + Nitrite [cytosol]
   Genes: WP_078689158.1

6. Phosphate reversible transport via symport (periplasm)
   H+ [periplasm] + Phosphate [periplasm] <-> H+ [cytosol] + Phosphate [cytosol]
   Genes: WP_040332518.1

7. Cadmium (Cd+2) ABC transporter (periplasm), EC 3.6.3.46
   ATP [cytosol] + Cadmium [cytosol] + H2O [cytosol] -> ADP [cytosol] + H+ [cytosol] + Phosphate [cytosol] + Cadmium [periplasm]
   Genes: WP_016147076.1

8. Cadmium (+2) transport in via permease (no H+)
   Cadmium [periplasm] -> Cadmium [cytosol]
   Genes: B5F17_RS11650 [WP_016148572_1]

9. Cadmium (Cd+2) transport out via proton antiport (periplasm)
   Cadmium [cytosol] + H+ [periplasm] -> H+ [cytosol] + Cadmium [periplasm]
   Genes: B5F17_RS07105 [WP_016149002_1]

10. Cobalt (Co+2) ABC transporter (periplasm)
   ATP [cytosol] + Co2+ [cytosol] + H2O [cytosol] -> ADP [cytosol] + H+ [cytosol] + Phosphate [cytosol] + Co2+ [periplasm]
   Genes: WP_016147076.1

11. Cobalt transport in via permease (no H+)
   Co2+ [periplasm] -> Co2+ [cytosol]
   Genes: B5F17_RS11650 [WP_016148572_1]

12. Cobalt (Co+2) transport out via proton antiport (periplasm)
   Co2+ [cytosol] + H+ [periplasm] -> H+ [cytosol] + Co2+ [periplasm]
   Genes: B5F17_RS07105 [WP_016149002_1]

13. Copper (Cu+2) ABC transporter (periplasm), EC 3.6.3.4
   ATP [cytosol] + Cu2+ [cytosol] + H2O [cytosol] -> ADP [cytosol] + H+ [cytosol] + Phosphate [cytosol] + Cu2+ [periplasm]
   Genes: WP_016147076.1

14. Copper transport in via permease (no H+)
   Cu2+ [periplasm] -> Cu2+ [cytosol]
   Genes: B5F17_RS11650 [WP_016148572_1]

15. Iron (II) transport via ABC system (periplasm)
   ATP [cytosol] + H2O [cytosol] + Fe2+ [periplasm] -> ADP [cytosol] + Fe2+ [cytosol] + H+ [cytosol] + Phosphate [cytosol]
   Genes: WP_016147750.1 or WP_016148680.1

16. Iron (Fe+2) transport out via proton antiport (periplasm)
   Fe2+ [cytosol] + H+ [periplasm] -> H+ [cytosol] + Fe2+ [periplasm]
   Genes: B5F17_RS07105 [WP_016149002_1]

17. Iron (+2) transport in via permease (no H+)
   Fe2+ [periplasm] -> Fe2+ [cytosol]
   Genes: B5F17_RS11650 [WP_016148572_1]

18. Manganese (Mn+2) transport out via proton antiport (periplasm)
   Mn2+ [cytosol] + H+ [periplasm] -> H+ [cytosol] + Mn2+ [periplasm]
   Genes: B5F17_RS07105 [WP_016149002_1]

19. Manganese transport in via permease (no H+)
   Mn2+ [periplasm] -> Mn2+ [cytosol]
   Genes: B5F17_RS11650 [WP_016148572_1]

20. Manganese Mn2 transport via ABC system periplasm, EC 3.6.3.35
   ATP [cytosol] + H2O [cytosol] + Mn2+ [periplasm] -> ADP [cytosol] + H+ [cytosol] + Mn2+ [cytosol] + Phosphate [cytosol]
   Genes: WP_016148490.1 and WP_016148491.1 and WP_040332977.1

21. Nickle (Ni+2) ABC transporter (periplasm), EC 3.6.3.24
   ATP [cytosol] + H2O [cytosol] + Nickel [cytosol] -> ADP [cytosol] + H+ [cytosol] + Phosphate [cytosol] + Nickel [periplasm]
   Genes: WP_016147076.1

22. Nickel transport via ABC system (uptake, periplasm), EC 3.6.3.24
   ATP [cytosol] + H2O [cytosol] + Nickel [periplasm] -> ADP [cytosol] + H+ [cytosol] + Nickel [cytosol] + Phosphate [cytosol]
   Genes: WP_016147331.1

23. Nickle (Ni+2) transport out via proton antiport (periplasm)
   Nickel [cytosol] + H+ [periplasm] -> H+ [cytosol] + Nickel [periplasm]
   Genes: B5F17_RS07105 [WP_016149002_1]

24. Zinc (Zn+2) ABC transporter, efflux (periplasm), EC 3.6.3.5
   ATP [cytosol] + H2O [cytosol] + Zinc [cytosol] -> ADP [cytosol] + H+ [cytosol] + Phosphate [cytosol] + Zinc [periplasm]
   Genes: WP_016147076.1 or WP_016148617.1

25. Zinc transport in via permease (no H+)
   Zinc [periplasm] -> Zinc [cytosol]
   Genes: B5F17_RS11650 [WP_016148572_1]

26. Zinc (Zn+2) transport out via proton antiport (periplasm)
   Zinc [cytosol] + H+ [periplasm] -> H+ [cytosol] + Zinc [periplasm]
   Genes: B5F17_RS07105 [WP_016149002_1]

27. Zinc (Zn+2) transport via ABC system (periplasm), EC 3.6.3.5
   ATP [cytosol] + H2O [cytosol] + Zinc [periplasm] -> ADP [cytosol] + H+ [cytosol] + Phosphate [cytosol] + Zinc [cytosol]
   Genes: WP_016148490.1 and WP_016148491.1 and WP_040332977.1

Genes: B5F17_RS01600, WP_016147076.1, B5F17_RS07105, B5F17_RS11650, WP_016147983.1, WP_016147750.1, WP_016148680.1, WP_016146783.1, WP_016147077.1, WP_016147331.1, WP_016148490.1, WP_016148491.1, WP_040332977.1, WP_078689158.1, WP_040332518.1, WP_016148617.1